# De Novo Triacylglycerol Biosynthesis TG(18:0/18:0/20:3(5Z,8Z,11Z)) (SMP0074557, PW075573)

Organism: Bos taurus
Category: Metabolic

## Summary
A triglyceride (TG, triacylglycerol, TAG, or triacylglyceride) is an ester derived from glycerol and three fatty acids. Triglycerides are the main constituents of body fat in humans and other animals, as well as vegetable fat. They are also present in the blood to enable the bidirectional transference of adipose fat and blood glucose from the liver, and are a major component of human skin oils (Wikipedia). De novo biosynthesis of triglycerides is also known as the phosphatidic acid pathway, and it is mainly associated with the liver and adipose tissue. All membrane-localized enzymes are coloured dark green in the image. First, dihydroxyacetone phosphate (or glycerone phosphate) from glycolysis is used by the cytosolic enzyme glycerol-3-phosphate dehydrogenase [NAD(+)] to synthesize sn-glycerol 3-phosphate. Second, the mitochondrial outer membrane enzyme glycerol-3-phosphate acyltransferase esterifies an acyl-group to the sn-1 position of sn-glycerol 3-phosphate to form 1-acyl-sn-glycerol 3-phosphate (lysophosphatidic acid or LPA). The next three steps are localized to the endoplasmic reticulum membrane. The enzyme 1-acyl-sn-glycerol-3-phosphate acyltransferase converts LPA into phosphatidic acid (1,2-diacyl-sn-glycerol 3-phosphate) by esterifying an acyl-group to the sn-2 position of the glycerol backbone. Next, magnesium-dependent phosphatidate phosphatase catalyzes the conversion of phosphatidic acid into diacylglycerol. Last, the enzyme diacylglycerol O-acyltransferase synthesizes triacylglycerol from diacylglycerol and a fatty acyl-CoA.

## Proteins
Glycerol-3-phosphate dehydrogenase [NAD(+)], cytoplasmic (GPD1, Q5EA88); Dihydroxyacetone phosphate acyltransferase (GNPAT, A4IF87); Lipin 1 (LPIN1, E1BPE8); Diacylglycerol O-acyltransferase 1 (DGAT1, Q8MK44); 1-acyl-sn-glycerol-3-phosphate acyltransferase alpha (AGPAT1, Q95JH2)

## Metabolites
Coenzyme A; DG(18:0/18:0/0:0); Dihydroxyacetone phosphate; Glycerol 3-phosphate; Hydrogen Ion; LPA(18:0/0:0); Meadoyl-CoA; NAD; NADH; PA(18:0/18:0); Phosphate; Stearoyl-CoA; TG(18:0/18:0/20:3(5Z,8Z,11Z)); Water

## Reactions
1. NADH + Dihydroxyacetone phosphate + Hydrogen Ion => NAD + Glycerol 3-phosphate; enzyme: Glycerol-3-phosphate dehydrogenase [NAD(+)], cytoplasmic (GPD1)
2. Stearoyl-CoA + Glycerol 3-phosphate => Coenzyme A + LPA(18:0/0:0); enzyme: Dihydroxyacetone phosphate acyltransferase (GNPAT)
3. Transport: LPA(18:0/0:0) [Mitochondrial Outer Membrane] => LPA(18:0/0:0) [Endoplasmic Reticulum Membrane]
4. Stearoyl-CoA + LPA(18:0/0:0) => Coenzyme A + PA(18:0/18:0); enzyme: 1-acyl-sn-glycerol-3-phosphate acyltransferase alpha (AGPAT1)
5. Water + PA(18:0/18:0) => DG(18:0/18:0/0:0) + Phosphate; enzyme: Lipin 1 (LPIN1)
6. DG(18:0/18:0/0:0) + Meadoyl-CoA => Coenzyme A + TG(18:0/18:0/20:3(5Z,8Z,11Z)); enzyme: Diacylglycerol O-acyltransferase 1 (DGAT1)

## Linked pathways
Glycolysis via Dihydroxyacetone phosphate